Actinoplanes_sp_OR16_lcp (mifne/co-cultivation-metabolic-atlas): PHAs Metabolism
Organism: Actinoplanes sp. OR16
80 reactions and 4 genes.
The model file names no subsystems; reactions are grouped by the subsystem or pathway that their identifiers have in BiGG, VMH, KEGG or MetaCyc, so a group may be only a fragment of its pathway.

1. R 3 Hydroxyacid Acyl CoA Synthetase  C40
   ATP + (R)-3-Hydroxybutanoate + Coenzyme A -> (R)-3-Hydroxybutyryl-CoA + AMP + Diphosphate  (cytosol)
   Genes: ACTI_15980

2. 3 Hydroxy 4 Acetylthiobutanoyl CoA Hydrolase
   3 Hydroxy 4 acetylthiobutanyl CoA + H2O -> 3 Hydroxy 4 acetylthiobutanoic acid + Coenzyme A + H+  (cytosol)
   Genes: ACTI_36890

3. 3R  3 Hydroxyacyl CoANADP oxidoreductase
   3 oxo 4Z decenoyl CoA + H+ + Nicotinamide adenine dinucleotide phosphate - reduced <-> 3 Hydroxy 4Z decenoyl CoA + Nicotinamide adenine dinucleotide phosphate  (cytosol)

4. 3 hydroxyacyl Coa dehydratase   R  3 hydroxy  4Z  decenyl CoA
   3 Hydroxy 4Z decenoyl CoA <-> 2 trans 4 cis decadienoyl CoA + H2O  (cytosol)
   Genes: ACTI_81060

5. R hydroxy phenyl acyl CoA thioesterase  C101
   3 Hydroxy 4Z decenoyl CoA + H2O -> 3 Hydroxy 4Z decenic acid + Coenzyme A + H+  (cytosol)
   Genes: ACTI_36890

6. R 3 Hydroxyacid Acyl CoA Synthetase  C101
   3 Hydroxy 4Z decenic acid + ATP + Coenzyme A -> 3 Hydroxy 4Z decenoyl CoA + AMP + Diphosphate  (cytosol)
   Genes: ACTI_15980

7. R  Hydroxyacyl CoANADP oxidoreductase
   3 oxo 6Z dodedecenyl CoA + H+ + Nicotinamide adenine dinucleotide phosphate - reduced <-> 3 hydroxy 6Z dodedecenyl CoA + Nicotinamide adenine dinucleotide phosphate  (cytosol)

8. 3 hydroxyacyl Coa dehydratase   R  3 hydroxy  6Z  dodedecenyl CoA
   3 hydroxy 6Z dodedecenyl CoA <-> Trans cis dodedec 2 6 dienoyl CoA + H2O  (cytosol)
   Genes: ACTI_81060

9. R hydroxy acyl CoA thioesterase  C121d6
   3 hydroxy 6Z dodedecenyl CoA + H2O -> 3 Hydroxydodecanoic 6 en acid + Coenzyme A + H+  (cytosol)
   Genes: ACTI_36890

10. R 3 Hydroxyacid Acyl CoA Synthetase  C121d6
   3 Hydroxydodecanoic 6 en acid + ATP + Coenzyme A -> 3 hydroxy 6Z dodedecenyl CoA + AMP + Diphosphate  (cytosol)
   Genes: ACTI_15980

11. 3R  3 Hydroxyacyl CoANADP oxidoreductase
   3 oxoheptanoyl CoA + H+ + Nicotinamide adenine dinucleotide phosphate - reduced <-> 3 Hydroxyheptanoyl CoA + Nicotinamide adenine dinucleotide phosphate  (cytosol)

12. 3 hydroxyacyl Coa dehydratase   3R  3 hydroxyheptanoyl CoA
   3 Hydroxyheptanoyl CoA <-> H2O + Hep 2 enoyl CoA  (cytosol)
   Genes: ACTI_81060 or ACTI_81670

13. R hydroxy acyl CoA thioesterase  C70
   3 Hydroxyheptanoyl CoA + H2O -> 3 hydroxyheptanoic acid + Coenzyme A + H+  (cytosol)
   Genes: ACTI_36890

14. R 3 Hydroxyacid Acyl CoA Synthetase  C70
   3 hydroxyheptanoic acid + ATP + Coenzyme A -> 3 Hydroxyheptanoyl CoA + AMP + Diphosphate  (cytosol)
   Genes: ACTI_15980

15. R  Hydroxyacyl CoANADP oxidoreductase
   3 Oxophenylbutanoyl CoA + H+ + Nicotinamide adenine dinucleotide phosphate - reduced <-> 3 Hydroxyphenylbutanoyl CoA + Nicotinamide adenine dinucleotide phosphate  (cytosol)

16. 3 hydroxyacyl Coa dehydratase   3R  3 hydroxyphenylbutanoyl CoA
   3 Hydroxyphenylbutanoyl CoA <-> H2O + 4 Phenyl but 2 enoyl CoA  (cytosol)
   Genes: ACTI_81060

17. R hydroxy phenyl acyl CoA thioesterase  Phenyl C40
   3 Hydroxyphenylbutanoyl CoA + H2O -> 3 Hydroxyphenylbutanoic acid + Coenzyme A + H+  (cytosol)
   Genes: ACTI_36890

18. R 3 Hydroxyacid Acyl CoA Synthetase  Phenyl C40
   3 Hydroxyphenylbutanoic acid + ATP + Coenzyme A -> 3 Hydroxyphenylbutanoyl CoA + AMP + Diphosphate  (cytosol)
   Genes: ACTI_15980

19. R  Hydroxyacyl CoANADP oxidoreductase
   3 Oxophenylheptanoyl CoA + H+ + Nicotinamide adenine dinucleotide phosphate - reduced <-> 3 Hydroxyphenylheptanoyl CoA + Nicotinamide adenine dinucleotide phosphate  (cytosol)

20. 3 hydroxyacyl Coa dehydratase   3R  3 hydroxyphenylheptanoyl CoA
   3 Hydroxyphenylheptanoyl CoA <-> H2O + Phenyl hepta 2 enoyl CoA  (cytosol)
   Genes: ACTI_81060 or ACTI_81670

21. R hydroxy phenyl acyl CoA thioesterase  Phenyl C70
   3 Hydroxyphenylheptanoyl CoA + H2O -> 3 Hydroxy 7 phenylheptanoic acid + Coenzyme A + H+  (cytosol)
   Genes: ACTI_36890

22. R 3 Hydroxyacid Acyl CoA Synthetase  Phenyl C70
   3 Hydroxy 7 phenylheptanoic acid + ATP + Coenzyme A -> 3 Hydroxyphenylheptanoyl CoA + AMP + Diphosphate  (cytosol)
   Genes: ACTI_15980

23. R  Hydroxyacyl CoANADP oxidoreductase
   3 Oxo 6 acetylthiohexanoyl CoA + H+ + Nicotinamide adenine dinucleotide phosphate - reduced <-> 3 Hydroxy 6 acetylthiohexanoyl CoA + Nicotinamide adenine dinucleotide phosphate  (cytosol)

24. 3 hydroxyacyl Coa dehydratase   3R  3 hydroxy 6 acetylthiohexanoyl CoA
   3 Hydroxy 6 acetylthiohexanoyl CoA <-> 6 acetylthiohex 2 enoyl CoA + H2O  (cytosol)
   Genes: ACTI_81060 or ACTI_81670

25. R hydroxy acetylthio acyl CoA thioesterase  Acetylthio C60
   3 Hydroxy 6 acetylthiohexanoyl CoA + H2O -> 3 Hydroxy 6acetylthiohexanoic acid + Coenzyme A + H+  (cytosol)
   Genes: ACTI_36890

26. R 3 Hydroxyacid Acyl CoA Synthetase  Acetylthio C60
   3 Hydroxy 6acetylthiohexanoic acid + ATP + Coenzyme A -> 3 Hydroxy 6 acetylthiohexanoyl CoA + AMP + Diphosphate  (cytosol)
   Genes: ACTI_15980

27. R 3 Hydroxyacid Acyl CoA Synthetase  C100
   3 hydroxydecanoic acid + ATP + Coenzyme A -> (R)-Hydroxydecanoyl-CoA + AMP + Diphosphate  (cytosol)
   Genes: ACTI_15980

28. 3 hydroxyacyl Coa dehydratase   3R  3 hydroxydecanoyl CoA
   (R)-Hydroxydecanoyl-CoA <-> Trans-Dec-2-enoyl-CoA + H2O  (cytosol)
   Genes: ACTI_81060

29. R hydroxy acyl CoA thioesterase  C100
   (R)-Hydroxydecanoyl-CoA + H2O -> 3 hydroxydecanoic acid + Coenzyme A + H+  (cytosol)
   Genes: ACTI_36890

30. R 3 Hydroxyacid Acyl CoA Synthetase  C120
   3 Hydroxydodecanoic acid + ATP + Coenzyme A -> (R)-3-Hydroxydodecanoyl-CoA + AMP + Diphosphate  (cytosol)
   Genes: ACTI_15980

31. 3 hydroxyacyl Coa dehydratase   3R  3 hydroxydodecanoyl CoA
   (R)-3-Hydroxydodecanoyl-CoA <-> Trans-Dodec-2-enoyl-CoA + H2O  (cytosol)
   Genes: ACTI_81060

32. R hydroxy acyl CoA thioesterase  C120
   (R)-3-Hydroxydodecanoyl-CoA + H2O -> 3 Hydroxydodecanoic acid + Coenzyme A + H+  (cytosol)
   Genes: ACTI_36890

33. R 3 Hydroxyacid Acyl CoA Synthetase  C121
   3 Hydroxydodecanoic 5 en acid + ATP + Coenzyme A -> (R)-Hydroxydodecanoyl-5-en-CoA + AMP + Diphosphate  (cytosol)
   Genes: ACTI_15980

34. 3 hydroxyacyl Coa dehydratase   3R  3 hydroxy  5Z  dodedecenyl CoA
   (R)-Hydroxydodecanoyl-5-en-CoA <-> Trans cis dodedeca 2 5 dienoyl CoA + H2O  (cytosol)
   Genes: ACTI_81060

35. R hydroxy acyl CoA thioesterase  C121
   (R)-Hydroxydodecanoyl-5-en-CoA + H2O -> 3 Hydroxydodecanoic 5 en acid + Coenzyme A + H+  (cytosol)
   Genes: ACTI_36890

36. R 3 Hydroxyacid Acyl CoA Synthetase  C140
   3 Hydroxytetradecanoic acid + ATP + Coenzyme A -> (R)-3-hydroxytetradecanoyl-coa + AMP + Diphosphate  (cytosol)
   Genes: ACTI_15980

37. 3 hydroxyacyl Coa dehydratase   3R  3 hydroxytetradecanoyl CoA
   (R)-3-hydroxytetradecanoyl-coa <-> H2O + Trans-Tetradec-2-enoyl-CoA  (cytosol)
   Genes: ACTI_81060

38. R hydroxy acyl CoA thioesterase  C140
   (R)-3-hydroxytetradecanoyl-coa + H2O -> 3 Hydroxytetradecanoic acid + Coenzyme A + H+  (cytosol)
   Genes: ACTI_36890

39. R 3 Hydroxyacid Acyl CoA Synthetase  C141
   3 hydroxy cis myristol 7 en + ATP + Coenzyme A -> (R)-3-hydroxy-cis-myristol-7-eoyl-CoA + AMP + Diphosphate  (cytosol)
   Genes: ACTI_15980

40. 3 hydroxyacyl Coa dehydratase   3R  3 hydroxy  7Z  tetradecenyl CoA
   (R)-3-hydroxy-cis-myristol-7-eoyl-CoA <-> H2O + Trans cis tetradeca 2 7 dienoyl CoA  (cytosol)
   Genes: ACTI_81060

41. R hydroxy acyl CoA thioesterase  C141
   (R)-3-hydroxy-cis-myristol-7-eoyl-CoA + H2O -> 3 hydroxy cis myristol 7 en + Coenzyme A + H+  (cytosol)
   Genes: ACTI_36890

42. R 3 Hydroxyacid Acyl CoA Synthetase  C141
   3 hydroxy 5Z tetradecenic acid + ATP + Coenzyme A -> 3 hydroxy 5Z tetradecenyl CoA + AMP + Diphosphate  (cytosol)
   Genes: ACTI_15980

43. 3 hydroxyacyl Coa dehydratase   3R  3 hydroxy  5Z  tetradecenyl CoA
   3 hydroxy 5Z tetradecenyl CoA <-> H2O + Trans cis tetradeca 2 5 dienoyl CoA  (cytosol)
   Genes: ACTI_81060

44. R hydroxy acyl CoA thioesterase  C141
   3 hydroxy 5Z tetradecenyl CoA + H2O -> 3 hydroxy 5Z tetradecenic acid + Coenzyme A + H+  (cytosol)
   Genes: ACTI_36890

45. R 3 Hydroxyacid Acyl CoA Synthetase  C142
   3 hydroxy 5Z 8Z tetradecedienic acid + ATP + Coenzyme A -> 3 hydroxy 5Z 8Z tetradecedienyl CoA + AMP + Diphosphate  (cytosol)
   Genes: ACTI_15980

46. 3 hydroxyacyl Coa dehydratase   3R  3 hydroxy 5Z 8Z  tetradecedienyl CoA
   3 hydroxy 5Z 8Z tetradecedienyl CoA <-> H2O + Trans cis cis tetradec 2 5 8 trienoyl CoA  (cytosol)
   Genes: ACTI_81060

47. R hydroxy acyl CoA thioesterase  C142
   3 hydroxy 5Z 8Z tetradecedienyl CoA + H2O -> 3 hydroxy 5Z 8Z tetradecedienic acid + Coenzyme A + H+  (cytosol)
   Genes: ACTI_36890

48. R 3 Hydroxyacid Acyl CoA Synthetase  C160
   3 Hydroxyhexadecanoic acid + ATP + Coenzyme A -> 3 Hydroxyhexadecanoyl CoA + AMP + Diphosphate  (cytosol)
   Genes: ACTI_15980

49. 3 hydroxyacyl Coa dehydratase   3R  3 hydroxyhexadecanoyl CoA
   3 Hydroxyhexadecanoyl CoA <-> H2O + Trans-Hexadec-2-enoyl-CoA  (cytosol)
   Genes: ACTI_81060

50. R hydroxy acyl CoA thioesterase  C160
   3 Hydroxyhexadecanoyl CoA + H2O -> 3 Hydroxyhexadecanoic acid + Coenzyme A + H+  (cytosol)
   Genes: ACTI_36890

51. R 3 Hydroxyacid Acyl CoA Synthetase  C50
   3 Hydroxypentanoic acid + ATP + Coenzyme A -> 3 Hydroxpypentoyl CoA + AMP + Diphosphate  (cytosol)
   Genes: ACTI_15980

52. 3 hydroxyacyl Coa dehydratase   3R  3 hydroxypentanoyl CoA
   3 Hydroxpypentoyl CoA <-> H2O + Pent-2-enoyl-CoA  (cytosol)
   Genes: ACTI_81060 or ACTI_81670

53. R hydroxy acyl CoA thioesterase  C50
   3 Hydroxpypentoyl CoA + H2O -> 3 Hydroxypentanoic acid + Coenzyme A + H+  (cytosol)
   Genes: ACTI_36890

54. R 3 Hydroxyacid Acyl CoA Synthetase  C60
   3 hydroxyhexanoic acid + ATP + Coenzyme A -> (R)-Hydroxyhexanoyl-CoA + AMP + Diphosphate  (cytosol)
   Genes: ACTI_15980

55. 3 hydroxyacyl Coa dehydratase   3R  3 hydroxyhexanoyl CoA
   (R)-Hydroxyhexanoyl-CoA <-> H2O + Trans-Hex-2-enoyl-CoA  (cytosol)
   Genes: ACTI_81060 or ACTI_81670

56. R hydroxy acyl CoA thioesterase  C60
   (R)-Hydroxyhexanoyl-CoA + H2O -> 3 hydroxyhexanoic acid + Coenzyme A + H+  (cytosol)
   Genes: ACTI_36890

57. R 3 Hydroxyacid Acyl CoA Synthetase  C80
   3 hydroxyoctanoic acid + ATP + Coenzyme A -> (R)-Hydroxyoctanoyl-CoA + AMP + Diphosphate  (cytosol)
   Genes: ACTI_15980

58. 3 hydroxyacyl Coa dehydratase   3R  3 hydroxyoctanoyl CoA
   (R)-Hydroxyoctanoyl-CoA <-> H2O + Trans-Oct-2-enoyl-CoA  (cytosol)
   Genes: ACTI_81060 or ACTI_81670

59. R hydroxy acyl CoA thioesterase  C80
   (R)-Hydroxyoctanoyl-CoA + H2O -> 3 hydroxyoctanoic acid + Coenzyme A + H+  (cytosol)
   Genes: ACTI_36890

60. R 3 Hydroxyacid Acyl CoA Synthetase  C90
   3 hydroxynonanoic acid + ATP + Coenzyme A -> 3 Hydroxynonanoyl CoA + AMP + Diphosphate  (cytosol)
   Genes: ACTI_15980

61. 3 hydroxyacyl Coa dehydratase   3R  3 hydroxynonanoyl CoA
   3 Hydroxynonanoyl CoA <-> H2O + Nona 2 enoyl CoA  (cytosol)
   Genes: ACTI_81060 or ACTI_81670

62. R hydroxy acyl CoA thioesterase  C90
   3 Hydroxynonanoyl CoA + H2O -> 3 hydroxynonanoic acid + Coenzyme A + H+  (cytosol)
   Genes: ACTI_36890

63. R 3 Hydroxyacid Acyl CoA Synthetase  Phenyl C100
   3 Hydroxy 10 phenyldecanoic acid + ATP + Coenzyme A -> 3 Hydroxyphenyldecanoyl CoA + AMP + Diphosphate  (cytosol)
   Genes: ACTI_15980

64. 3 hydroxyacyl Coa dehydratase   3R  3 hydroxyphenyldecanoyl CoA
   3 Hydroxyphenyldecanoyl CoA <-> H2O + Phenyl deca 2 enoyl CoA  (cytosol)
   Genes: ACTI_81060

65. R hydroxy phenyl acyl CoA thioesterase  Phenyl C100
   3 Hydroxyphenyldecanoyl CoA + H2O -> 3 Hydroxy 10 phenyldecanoic acid + Coenzyme A + H+  (cytosol)
   Genes: ACTI_36890

66. R 3 Hydroxyacid Acyl CoA Synthetase  Phenyl C50
   3 Hydroxy 5 phenylpentanoic acic + ATP + Coenzyme A -> 3 Hydroxyphenylpentanoyl CoA + AMP + Diphosphate  (cytosol)
   Genes: ACTI_15980

67. 3 hydroxyacyl Coa dehydratase   3R  3 hydroxyphenylpentanoyl CoA
   3 Hydroxyphenylpentanoyl CoA <-> H2O + Phenyl pent 2 enoyl CoA  (cytosol)
   Genes: ACTI_81060 or ACTI_81670

68. R hydroxy phenyl acyl CoA thioesterase  Phenyl C50
   3 Hydroxyphenylpentanoyl CoA + H2O -> 3 Hydroxy 5 phenylpentanoic acic + Coenzyme A + H+  (cytosol)
   Genes: ACTI_36890

69. R 3 Hydroxyacid Acyl CoA Synthetase  Phenyl C60
   3 Hydroxy 6 phenylhexanoic acid + ATP + Coenzyme A -> 3 Hydroxyphenylhexanoyl CoA + AMP + Diphosphate  (cytosol)
   Genes: ACTI_15980

70. 3 hydroxyacyl Coa dehydratase   3R  3 hydroxyphenylhexanoyl CoA
   3 Hydroxyphenylhexanoyl CoA <-> H2O + Phenyl hexa 2 enoyl CoA  (cytosol)
   Genes: ACTI_81060 or ACTI_81670

71. R hydroxy phenyl acyl CoA thioesterase  Phenyl C60
   3 Hydroxyphenylhexanoyl CoA + H2O -> 3 Hydroxy 6 phenylhexanoic acid + Coenzyme A + H+  (cytosol)
   Genes: ACTI_36890

72. R 3 Hydroxyacid Acyl CoA Synthetase  Phenyl C80
   3 Hydroxy 8 phenyloctanoic acid + ATP + Coenzyme A -> 3 Hydroxyphenyloctanoyl CoA + AMP + Diphosphate  (cytosol)
   Genes: ACTI_15980

73. 3 hydroxyacyl Coa dehydratase   3R  3 hydroxyphenyloctanoyl CoA
   3 Hydroxyphenyloctanoyl CoA <-> H2O + Phenyl octa 2 enoyl CoA  (cytosol)
   Genes: ACTI_81060 or ACTI_81670

74. R hydroxy phenyl acyl CoA thioesterase  Phenyl C80
   3 Hydroxyphenyloctanoyl CoA + H2O -> 3 Hydroxy 8 phenyloctanoic acid + Coenzyme A + H+  (cytosol)
   Genes: ACTI_36890

75. R 3 Hydroxyacid Acyl CoA Synthetase  Phenyl C90
   3 Hydroxy 9 phenylnonanoic acid + ATP + Coenzyme A -> 3 Hydroxyphenylnonanoyl CoA + AMP + Diphosphate  (cytosol)
   Genes: ACTI_15980

76. 3 hydroxyacyl Coa dehydratase   3R  3 hydroxyphenylnonanoyl CoA
   3 Hydroxyphenylnonanoyl CoA <-> H2O + Phenyl nona 2 enoyl CoA  (cytosol)
   Genes: ACTI_81060 or ACTI_81670

77. R hydroxy phenyl acyl CoA thioesterase  Phenyl C90
   3 Hydroxyphenylnonanoyl CoA + H2O -> 3 Hydroxy 9 phenylnonanoic acid + Coenzyme A + H+  (cytosol)
   Genes: ACTI_36890

78. R 3 Hydroxyacid Acyl CoA Synthetase  Acetylthio C40
   3 Hydroxy 4 acetylthiobutanoic acid + ATP + Coenzyme A -> 3 Hydroxy 4 acetylthiobutanyl CoA + AMP + Diphosphate  (cytosol)
   Genes: ACTI_15980

79. 3 hydroxyacyl Coa dehydratase   3R  3 hydroxy 4 acetylthiobutanoyl CoA
   3 Hydroxy 4 acetylthiobutanyl CoA <-> 4 acetylthiobut 2 enoyl CoA + H2O  (cytosol)
   Genes: ACTI_81060

80. R hydroxy acetylthio acyl CoA thioesterase  Acetylthio C40
   3 Hydroxy 4 acetylthiobutanyl CoA + H2O -> 3 Hydroxy 4 acetylthiobutanoic acid + Coenzyme A + H+  (cytosol)
   Genes: ACTI_36890

Genes: ACTI_15980, ACTI_36890, ACTI_81060, ACTI_81670